bigg_iIT341-sbml3 (dengxiao01/model_contorl): Transport, mitochondria
Organism: Helicobacter pylori 26695
3 reactions and 1 gene.
The model file names no subsystems; reactions are grouped by the subsystem or pathway that their identifiers have in BiGG, VMH, KEGG or MetaCyc, so a group may be only a fragment of its pathway.

1. mnxr103197c2c3
   L-proline [extracellular region] + Na(+) [extracellular region] <=> L-proline [cytoplasm] + Na(+) [cytoplasm]
   Genes: HP_0055

Boundary reactions, extracellular region, both ways: phosphate; L-arginine.